HepG2 (SysBioChalmers/EnzymeConstrained_humanModels), a genome-scale metabolic model of an organism or community that the file does not name: subsystems with one or two reactions

Nitrogen metabolism
- CO2 + H2O <=> carbonate in the extracellular. HMR_5407 (EC 4.2.1.1), encoded by CA12 or CA2 or CA9 or CA14 or CA6 or CA1 or NAE1 or CA3 or CA4 or CA7 or CA5B or CA5A or CA8 or CA13.

Fatty acid desaturation (odd-chain)
- H+ + heptadecanoyl-CoA + NADPH + O2 => (10Z)-heptadecenoyl-CoA + 2 H2O + NADP+ in the cytosol. Stearoyl Coenzyme A 9-Desaturase (EC 1.14.19.1), encoded by SCD or SCD5.
- H+ + heptadecanoyl-CoA + NADPH + O2 => 9-heptadecenoyl-CoA + 2 H2O + NADP+ in the cytosol. Stearoyl Coenzyme A 9-Desaturase (EC 1.14.19.1), encoded by SCD or SCD5.

Beta oxidation of odd-chain fatty acids (peroxisomal)
- 10 CoA + 10 H2O + 10 NAD+ + 10 O2 + tricosanoyl-CoA => 10 acetyl-CoA + 10 H+ + 10 H2O2 + 10 NADH + propanoyl-CoA in the peroxisome. HMR 3056, no gene assigned.

isolated
- GSH + insulin-(SS) => GSSG + Insulin-(SH)2 in the cytosol. HMR_9806 (EC 5.3.4.1), encoded by PDIA5 or PDIA6 or PDIA4 or TMX3 or PDIA3 or PDIA2 or P4HB.

Transport, Golgi to extracellular
- G00032 [Golgi apparatus] => G00032 [extracellular]. HMR 7182, no gene assigned.
- G00022 [Golgi apparatus] => G00022 [extracellular]. HMR 7330, no gene assigned.

Transport, Golgi to lysosome
- [protein]-L-serine [Golgi apparatus] <=> [protein]-L-serine [lysosome]. HMR 7432, no gene assigned.